Coenzymes and prosthetic groups in Bacillus subtilis subsp. subtilis str. 168
Subsystem of Reference model bsub, a genome-scale metabolic model of Bacillus subtilis subsp. subtilis str. 168. It holds 83 reactions and 76 genes.

- Chorismate + L Glutamine -> 4 amino 4 deoxychorismate + L Glutamate in the cytosol. 4 amino 4 deoxychorismate synthase (EC 2.6.1.85), encoded by BG10137 and BG10138.
- 4 amino 4 deoxychorismate -> 4 Aminobenzoate + H + Pyruvate in the cytosol. 4 aminobenzoate synthase (EC 4.1.3.38), encoded by BG10139.
- 2 Amino 4 hydroxy 6 hydroxymethyl 7 8 dihydropteridine diphosphate + 4 Aminobenzoate -> Dihydropteroate + Diphosphate in the cytosol. dihydropteroate synthase (EC 2.5.1.15), encoded by BG10140.
- ATP + Dihydropteroate + L Glutamate -> ADP + 7 8 Dihydrofolate + H + Phosphate in the cytosol. dihydrofolate synthase (EC 6.3.2.12), encoded by BG10322.
- 7 8 Dihydrofolate + NADP+ <-> Folate + Nicotinamide adenine dinucleotide phosphate reduced in the cytosol. dihydrofolate reductase (EC 1.5.1.3), encoded by BG10795.
- 7 8 Dihydrofolate + H + Nicotinamide adenine dinucleotide phosphate reduced <-> NADP+ + 5 6 7 8 Tetrahydrofolate in the cytosol. dihydrofolate reductase (EC 1.5.1.3), encoded by BG10795.
- H + 2 H2O + Oxaloacetate + Pyruvate -> 3 O2 + Pimelate in the cytosol. Lumped reaction for synthesis of pime, no gene assigned.
- ATP + CoA + Pimelate -> AMP + Pimeloyl CoA + Diphosphate in the cytosol. 6 carboxyhexanoate CoA ligase (EC 6.2.1.14), encoded by BG11529.
- L Alanine + H + Pimeloyl CoA -> 8 Amino 7 oxononanoate + CO2 + CoA in the cytosol. 8 amino 7 oxononanoate synthase (EC 2.3.1.47), encoded by BG11527.
- 8 Amino 7 oxononanoate + S Adenosyl L methionine <-> S Adenosyl 4 methylthio 2 oxobutanoate + 7 8 Diaminononanoate in the cytosol. adenosylmethionine 8 amino 7 oxononanoate transaminase (EC 2.6.1.62), encoded by BG11524.
- ATP + CO2 + 7 8 Diaminononanoate -> ADP + Dethiobiotin + 3 H + Phosphate in the cytosol. dethiobiotin synthase (EC 6.3.3.3), encoded by BG11526.
- Dethiobiotin + 2 Sulfur S -> Biotin + H + Hydrogen sulfide in the cytosol. Biotin synthase (EC 2.8.1.6), encoded by BG11525.
- 5 amino 1 5 phospho D ribosyl imidazole + H2O -> 4 Amino 5 hydroxymethyl 2 methylpyrimidine + Glycolaldehyde + 0.5 O2 + Phosphate in the cytosol. 4 amino 5 hydroxymethyl 2 methylpyrimidine synthetase, encoded by BG11246.
- 4 Amino 5 hydroxymethyl 2 methylpyrimidine + ATP -> 4 Amino 2 methyl 5 phosphomethylpyrimidine + ADP + H in the cytosol. hydroxymethylpyrimidine kinase ATP (EC 2.7.1.49), encoded by BG13151 or BG10598.
- 4 Amino 2 methyl 5 phosphomethylpyrimidine + ATP -> 2 Methyl 4 amino 5 hydroxymethylpyrimidine diphosphate + ADP in the cytosol. phosphomethylpyrimidine kinase (EC 2.7.4.7), encoded by BG10598 or BG13151.
- 2 Methyl 4 amino 5 hydroxymethylpyrimidine diphosphate + 4 Methyl 5 2 phosphoethyl thiazole + H -> Diphosphate + Thiamin monophosphate in the cytosol. thiamine phosphate diphosphorylase (EC 2.5.1.3), encoded by BG10572.
- ATP + Thiamin monophosphate -> ADP + Thiamine diphosphate in the cytosol. thiamine phosphate kinase (EC 2.7.4.16), encoded by BG10693.
- L Aspartate + H -> beta Alanine + CO2 in the cytosol. aspartate 1 decarboxylase (EC 4.1.1.11), encoded by BG11493.
- beta Alanine + ATP + R Pantoate -> AMP + H + R Pantothenate + Diphosphate in the cytosol. pantothenate synthase (EC 6.3.2.1), encoded by BG11520.
- ATP + R Pantothenate -> D 4 Phosphopantothenate + ADP + H in the cytosol. pantothenate kinase (EC 2.7.1.33), encoded by BG11748.
- D 4 Phosphopantothenate + CTP + L Cysteine -> N R 4 Phosphopantothenoyl L cysteine + CDP + H + Phosphate in the cytosol. phosphopantothenate cysteine ligase (EC 6.3.2.5), encoded by BG13388.
- N R 4 Phosphopantothenoyl L cysteine + H -> CO2 + Pantetheine 4 phosphate in the cytosol. phosphopantothenoylcysteine decarboxylase (EC 4.1.1.36), encoded by BG13388.
- ATP + Pantetheine <-> ADP + H + Pantetheine 4 phosphate in the cytosol. pantetheine kinase (EC 2.7.1.34), encoded by BG11748.
- ATP + H + Pantetheine 4 phosphate <-> Dephospho CoA + Diphosphate in the cytosol. pantetheine phosphate adenylyltransferase (EC 2.7.7.3), encoded by BG13361.
- ATP + Dephospho CoA -> ADP + CoA + H in the cytosol. dephospho CoA kinase (EC 2.7.1.24), encoded by BG13824.
- L Aspartate + O2 -> H + Hydrogen peroxide + Iminoaspartate in the cytosol. L aspartate oxidase (EC 1.4.3.16), encoded by BG10867.
- Dihydroxyacetone phosphate + Iminoaspartate -> 2 H2O + Phosphate + Quinolinate in the cytosol. quinolinate synthase (EC 2.5.1.72), encoded by BG12629.
- 2 H + 5 Phospho alpha D ribose 1 diphosphate + Quinolinate -> CO2 + Nicotinate D ribonucleotide + Diphosphate in the cytosol. nicotinate nucleotide diphosphorylase carboxylating (EC 2.4.2.19), encoded by BG10868.
- Nicotinate D ribonucleotide + Diphosphate <-> H + Nicotinate + 5 Phospho alpha D ribose 1 diphosphate in the cytosol. nicotinate phosphoribosyltransferase (EC 2.4.2.11), encoded by BG13966.
- ATP + H + Nicotinate D ribonucleotide <-> Deamino NAD + Diphosphate in the cytosol. nicotinate nucleotide adenylyltransferase (EC 2.7.7.18), encoded by BG11638.
- ATP + Deamino NAD + Ammonium -> AMP + H + NAD+ + Diphosphate in the cytosol. NAD synthase nh4 (EC 6.3.1.5), encoded by BG10694.
- L Aspartate + H2O + O2 -> Hydrogen peroxide + Ammonium + Oxaloacetate in the cytosol. L aspartate oxidase (EC 1.4.3.16), encoded by BG10867.
- D Ribulose 5 phosphate -> 3 4 dihydroxy 2 butanone 4 phosphate + Formate + H in the cytosol. 3 4 Dihydroxy 2 butanone 4 phosphate synthase (EC 4.1.99.12), encoded by BG10520.
- 4 1 D Ribitylamino 5 aminouracil + 3 4 dihydroxy 2 butanone 4 phosphate -> 6 7 Dimethyl 8 1 D ribityl lumazine + 2 H2O + Phosphate in the cytosol. riboflavin synthase (EC 2.5.1.9), encoded by BG10519 and BG10521.
- 2 6 7 Dimethyl 8 1 D ribityl lumazine -> 4 1 D Ribitylamino 5 aminouracil + Riboflavin in the cytosol. riboflavin synthase (EC 2.5.1.9), encoded by BG10519 and BG10521.
- ATP + Riboflavin -> ADP + flavin mononucleotide + H in the cytosol. riboflavin kinase (EC 2.7.1.26), encoded by BG11969 or BG11495.
- ATP + flavin mononucleotide + H <-> FAD + Diphosphate in the cytosol. FMN adenylyltransferase (EC 2.7.7.2), encoded by BG11495.
- 2 Amino 4 hydroxy 6 D erythro 1 2 3 trihydroxypropyl 7 8 dihydropteridine -> 2 Amino 4 hydroxy 6 hydroxymethyl 7 8 dihydropteridine + Glycolaldehyde in the cytosol. dihydroneopterin aldolase (EC 4.1.2.25), encoded by BG10141.
- 2 Amino 4 hydroxy 6 hydroxymethyl 7 8 dihydropteridine + ATP -> 2 Amino 4 hydroxy 6 hydroxymethyl 7 8 dihydropteridine diphosphate + AMP + H in the cytosol. 2 amino 4 hydroxy 6 hydroxymethyldihydropteridine diphosphokinase (EC 2.7.6.3), encoded by BG10142.
- L Glutamate 1 semialdehyde -> 5 Amino 4 oxopentanoate in the cytosol. glutamate 1 semialdehyde aminotransferase (EC 5.4.3.8), encoded by BG10345 or BG11943.
- 2 5 Amino 4 oxopentanoate -> H + 2 H2O + Porphobilinogen in the cytosol. porphobilinogen synthase (EC 4.2.1.24), encoded by BG10344.
- H2O + 4 Porphobilinogen -> Hydroxymethylbilane + 4 Ammonium in the cytosol. hydroxymethylbilane synthase (EC 4.3.1.8), encoded by BG10342.
- Hydroxymethylbilane -> H2O + Uroporphyrinogen III in the cytosol. uroporphyrinogen III synthase (EC 4.2.1.75), encoded by BG10343.
- 2 S Adenosyl L methionine + Uroporphyrinogen III -> 2 S Adenosyl L homocysteine + 2 H + dihydrosirohydrochlorin in the cytosol. uroporphyrinogen methyltransferase (EC 2.1.1.107), encoded by BG11098 or BG13380.
- NAD+ + dihydrosirohydrochlorin -> H + Nicotinamide adenine dinucleotide reduced + sirohydrochlorin in the cytosol. sirohydrochlorin dehydrogenase NAD (EC 1.3.1.76), encoded by BG13382.
- Fe2 + sirohydrochlorin -> 2 H + Siroheme in the cytosol. sirohydrochlorin ferrochetalase (EC 4.99.1.4), encoded by BG13381.
- 4 H + Uroporphyrinogen III -> 4 CO2 + Coproporphyrinogen III in the cytosol. uroporphyrinogen decarboxylase uroporphyrinogen III (EC 4.1.1.37), encoded by BG10429.
- Coproporphyrinogen III + 2 H + O2 -> 2 CO2 + 2 H2O + Protoporphyrinogen IX in the cytosol. coproporphyrinogen oxidase (EC 1.3.3.3), encoded by BG11395 or BG12999.
- 1.5 O2 + Protoporphyrinogen IX -> 3 H2O + Protoporphyrin in the cytosol. protoporphyrinogen oxidase (EC 1.3.3.4), encoded by BG10431.
- Fe2 + Protoporphyrin -> H + Protoheme in the cytosol. Heme B synthesis reaction (EC 4.99.1.1), encoded by BG10430.
- 2 L Cysteine + Protoheme -> 3 H + Heme C in the cytosol. Heme C synthase, no gene assigned.
- 2 H2O + Protoheme -> 5 H + Heme D in the cytosol. Heme D synthase, no gene assigned.
- GTP + H2O -> 2 Amino 4 hydroxy 6 erythro 1 2 3 trihydroxypropyl dihydropteridine triphosphate + Formate + H in the cytosol. GTP cyclohydrolase I (EC 3.5.4.16), encoded by BG10277.
- 2 Amino 4 hydroxy 6 erythro 1 2 3 trihydroxypropyl dihydropteridine triphosphate -> 6 Pyruvoyl 5 6 7 8 tetrahydropterin + Inorganic triphosphate in the cytosol. 6 pyruvoyltetrahydropterin synthase (EC 4.2.3.12), encoded by BG13313.
- GTP + 3 H2O -> 2 5 Diamino 6 hydroxy 4 5 phosphoribosylamino pyrimidine + Formate + 2 H + Diphosphate in the cytosol. GTP cyclohydrolase II (EC 3.5.4.25), encoded by BG10520.
- 2 5 Diamino 6 hydroxy 4 5 phosphoribosylamino pyrimidine + H + H2O -> 5 Amino 6 5 phosphoribosylamino uracil + Ammonium in the cytosol. diaminohydroxyphosphoribosylaminopyrimidine deaminase (EC 3.5.4.26), encoded by BG10518.
- 5 Amino 6 5 phosphoribosylamino uracil + H + Nicotinamide adenine dinucleotide phosphate reduced -> 5 Amino 6 5 phosphoribitylamino uracil + NADP+ in the cytosol. 5 amino 6 5 phosphoribosylamino uracil reductase (EC 1.1.1.193), encoded by BG10518.
- 5 Amino 6 5 phosphoribitylamino uracil + H2O -> 4 1 D Ribitylamino 5 aminouracil + Phosphate in the cytosol. pyrimidine phosphatase (EC 3.1.3.-, 3.1.3.104), no gene assigned.
- all trans Hexaprenyl diphosphate + Isopentenyl diphosphate -> all trans Heptaprenyl diphosphate + Diphosphate in the cytosol. trans hexaprenyltranstransferase (EC 2.5.1.30), encoded by BG10279 and BG10281.
- 1 4 Dihydroxy 2 naphthoate + all trans Heptaprenyl diphosphate + NAD+ -> 2 Demethylmenaquinone 7 + CO2 + Nicotinamide adenine dinucleotide reduced + Diphosphate in the cytosol. 1 4 dihydroxy 2 naphthoate octaprenyltransferase, encoded by BG10552.
- 2 Demethylmenaquinone 7 + S Adenosyl L methionine + Nicotinamide adenine dinucleotide phosphate reduced -> S Adenosyl L homocysteine + Menaquinol 7 + NADP+ in the cytosol. S adenosylmethione2 demthylmenaquinone methyltransferase menaquinone 7, encoded by BG10280.
- Chorismate <-> Isochorismate in the cytosol. isochorismate synthase (EC 5.4.99.6), encoded by BG10682 or BG11242.
- 2 Oxoglutarate + H + Isochorismate -> 2 Succinyl 6 hydroxy 2 4 cyclohexadiene 1 carboxylate + CO2 + Pyruvate in the cytosol. 2 succinyl 6 hydroxy 2 4 cyclohexadiene 1 carboxylate synthase (EC 2.2.1.9, 2.5.1.64, 4.1.1.71), encoded by BG10683.
- 2 Succinyl 6 hydroxy 2 4 cyclohexadiene 1 carboxylate -> H2O + o Succinylbenzoate in the cytosol. O succinylbenzoate CoA synthase (EC 4.2.1.113), encoded by BG13847.
- ATP + CoA + o Succinylbenzoate -> AMP + Diphosphate + O Succinylbenzoyl CoA in the cytosol. o succinylbenzoate CoA ligase (EC 6.2.1.26), encoded by BG10687.
- O Succinylbenzoyl CoA -> CoA + 1 4 Dihydroxy 2 naphthoate in the cytosol. naphthoate synthase (EC 4.1.3.36), encoded by BG10686.
- H2O + Isochorismate -> 2 3 Dihydro 2 3 dihydroxybenzoate + Pyruvate in the cytosol. isochorismatase (EC 3.3.2.1), encoded by BG11241.
- 2 3 Dihydro 2 3 dihydroxybenzoate + NAD+ <-> 2 3 Dihydroxybenzoate + H + Nicotinamide adenine dinucleotide reduced in the cytosol. 2 3 dihydro 2 3 dihydroxybenzoate dehydrogenase (EC 1.3.1.28), encoded by BG11019.
- 2 3 Dihydroxybenzoate + ATP + H -> 2 3 Dihydroxybenzoyl adenylate + Diphosphate in the cytosol. 2 3 dihydroxybenzoyl adenylate synthase (EC 2.7.7.58), encoded by BG11020.
- 3 Methyl 2 oxobutanoate + H2O + 5 10 Methylenetetrahydrofolate -> 2 Dehydropantoate + 5 6 7 8 Tetrahydrofolate in the cytosol. 3 methyl 2 oxobutanoate hydroxymethyltransferase (EC 2.1.2.11), encoded by BG11519.
- 2 Dehydropantoate + H + Nicotinamide adenine dinucleotide phosphate reduced -> NADP+ + R Pantoate in the cytosol. 2 dehydropantoate 2 reductase (EC 1.1.1.169), encoded by BG13369.
- 5 10 Methylenetetrahydrofolate + NADP+ <-> 5 10 Methenyltetrahydrofolate + Nicotinamide adenine dinucleotide phosphate reduced in the cytosol. methylenetetrahydrofolate dehydrogenase NADP (EC 1.5.1.5), encoded by BG11711.
- H2O + 5 10 Methenyltetrahydrofolate <-> 10 Formyltetrahydrofolate + H in the cytosol. methenyltetrahydrofolate cyclohydrolase (EC 3.5.4.9), encoded by BG11711.
- 10 Formyltetrahydrofolate + H2O -> Formate + H + 5 6 7 8 Tetrahydrofolate in the cytosol. formyltetrahydrofolate deformylase (EC 3.5.1.10), encoded by BG13237.
- 2 H + 5 10 Methylenetetrahydrofolate + Nicotinamide adenine dinucleotide phosphate reduced -> 5 Methyltetrahydrofolate + NADP+ in the cytosol. 5 10 methylenetetrahydrofolate reductase NADP (EC 1.7.99.5), encoded by BG13115.
- H2O + NMN <-> Phosphate + N Ribosylnicotinamide in the cytosol. Nicotinamide ribonucleotide phosphohydrolase (EC 3.1.3.5), no gene assigned.
- ATP + H + NMN <-> NAD+ + Diphosphate in the cytosol. nicotinamide nucleotide adenylyltransferase (EC 2.7.7.1), encoded by BG11638.
- H2O + Nicotinamide -> Nicotinate + Ammonium in the cytosol. nicotinamidase (EC 3.5.1.19), encoded by BG13965.
- 2 Oxoglutarate + H -> CO2 + Succinic semialdehyde in the cytosol. 2 oxoglutarate decarboxylase (EC 4.1.1.71), encoded by BG10683.
- H2O + Pantetheine -> Cysteamine + R Pantothenate in the cytosol. Hydrolase Class RXN R02973 (EC 3.5.1.92), encoded by BG11789.
- Glyceraldehyde 3 phosphate + L Glutamine + alpha D Ribose 5 phosphate -> Pyridoxal 5 phosphate + unknown 2 in the cytosol. pyridoxal 5 phsophate synthase, encoded by BG10075 and BG10076.
- H2O + Thiamin -> 4 Amino 5 hydroxymethyl 2 methylpyrimidine + 4 Methyl 5 2 hydroxyethyl thiazole + H in the cytosol. thiaminase (EC 3.5.99.2), encoded by BG10791.
- 4 Methyl 5 2 hydroxyethyl thiazole + ATP -> 4 Methyl 5 2 phosphoethyl thiazole + ADP + H in the cytosol. hydroxyethylthiazole kinase (EC 2.7.1.50), encoded by BG10571.

Genes: BG10683, BG10139, BG10137, BG10138, BG11246, BG11524, BG10280, BG11527, BG10518, BG11493, BG10867, BG11525, BG11529, BG11395, BG12999, BG10520, BG11526, BG11019, BG11020, BG10795, BG10322, BG10552, BG10141, BG10140, BG13824, BG13369, BG10430, BG11495, BG13237, BG10345, BG11943, BG10277, BG10571, BG10279, BG10281, BG10342, BG13151, BG10598, BG10142, BG10682, BG11242, BG11241, BG11519, BG11711, BG13115, BG10694, BG13966, BG11638, BG13965, BG10868, BG10686, BG11520, BG11789, BG11748, BG10344, BG13388, BG10431, BG13313, BG13361, BG10075, BG10076, BG12629, BG11969, BG10519, BG10521, BG13382, BG13381, BG10687, BG13847, BG10791, BG10693, BG10572, BG11098, BG13380, BG10343, BG10429